Path2Models BMID000000141888: Phenylpropanoid biosynthesis
Organism: Acidimicrobium ferrooxidans (strain DSM 10331 / JCM 15462 / NBRC 103882 / ICP)
3 reactions and 1 gene.
The model assigns no subsystems; reactions are grouped by the KEGG pathway of their KEGG reaction, so a group may be only a fragment of its pathway. Arrows are two-way because the pipeline did not curate directions.

- 4-hydroxycinnamyl alcohol <-> p-hydroxyphenyl lignin in the intracellular. Donor:hydrogen-peroxide oxidoreductase (EC 1.11.1.21, 1.11.1.7), encoded by Afer_0295.
- coniferol <-> guaiacyl lignin in the intracellular. Donor:hydrogen-peroxide oxidoreductase (EC 1.11.1.21, 1.11.1.7), encoded by Afer_0295.
- sinapyl alcohol <-> syringal lignin in the intracellular. Donor:hydrogen-peroxide oxidoreductase (EC 1.11.1.21, 1.11.1.7), encoded by Afer_0295.